One subsystem of AGORA 1.03 Bacteroides xylanisolvens XB1A, a genome-scale metabolic model of Bacteroides xylanisolvens XB1A: 18 reactions and 18 genes.

reaction | equation | compartment | EC | gene rule | PMID
Aconitase | Citrate <=> Isocitrate | cytosol | 4.2.1.3 | 657309.4.peg.4809 | -
aconitase (half-reaction B, Isocitrate hydro-lyase) | cis-Aconitate + H2O <=> Isocitrate | cytosol | 4.2.1.3 | 657309.4.peg.4809 | -
Isocitrate Dehydrogenase (NADP) | Isocitrate + NADP+ => 2-Oxoglutarate + CO2 + NADPH | cytosol | - | 657309.4.peg.4810 | -
2-oxoglutarate synthase (rev) | CO2 + Reduced ferredoxin + Succinyl-CoA <=> 2-Oxoglutarate + CoA + Oxidized ferredoxin + H+ | cytosol | - | (657309.4.peg.309 and 657309.4.peg.310 and 657309.4.peg.312) or (657309.4.peg.800 and 657309.4.peg.801) | -
aconitase (half-reaction A, Citrate hydro-lyase) | Citrate <=> cis-Aconitate + H2O | cytosol | 4.2.1.3 | 657309.4.peg.4809 | -
Oxaloacetate synthase, reversible | Citrate + CoA + H+ <=> Acetyl-CoA + H2O + Oxaloacetate | cytosol | - | 657309.4.peg.4811 | -
Malate Dehydrogenase | (S)-malate(2-) + NAD+ <=> H+ + NADH + Oxaloacetate | cytosol | 1.1.1.299, 1.1.1.37 | 657309.4.peg.1821 or 657309.4.peg.495 | -
phosphoenolpyruvate carboxykinase | ATP + Oxaloacetate <=> ADP + CO2 + Phosphoenolpyruvate | cytosol | - | 657309.4.peg.713 | -
pyruvate carboxylase | ATP + Bicarbonate + pyruvate => ADP + H+ + Oxaloacetate + phosphate | cytosol | 6.4.1.1 | 657309.4.peg.954 | -
succinate dehyrdogenase | FADH2 + Ubiquinone-8 <=> FAD + Ubiquinol-8 | cytosol | - | 657309.4.peg.929 and 657309.4.peg.930 | -
fumarate reductase | Fumarate + Menaquinol 8 => Menaquinone 8 + Succinate | cytosol | - | 657309.4.peg.929 and 657309.4.peg.930 | -
succinate dehydrogenase (irreversible) (menaquinone8) | Menaquinone 8 + Succinate => Fumarate + Menaquinol 8 | cytosol | - | 657309.4.peg.928 and 657309.4.peg.929 and 657309.4.peg.930 | -
fumarate reductase | 2-Demethylmenaquinol 8 + Fumarate => 2-Demethylmenaquinone 8 + Succinate | cytosol | 1.3.99.1 | 657309.4.peg.929 and 657309.4.peg.930 | -
succinate dehydrogenase | FAD + Succinate <=> FADH2 + Fumarate | cytosol | 1.3.5.1 | 657309.4.peg.929 and 657309.4.peg.930 | -
fumarate reductase | Fumarate + Ubiquinol-8 => Ubiquinone-8 + Succinate | cytosol | - | - | -
succinate dehydrogenase (irreversible) | Ubiquinone-8 + Succinate => Fumarate + Ubiquinol-8 | cytosol | - | 657309.4.peg.929 and 657309.4.peg.930 | -
Fumarase | Fumarate + H2O <=> (S)-malate(2-) | cytosol | 4.2.1.2 | 657309.4.peg.4631 | -
succinyl-CoA synthetase (ADP-forming) | ATP + CoA + Succinate <=> ADP + phosphate + Succinyl-CoA | cytosol | 6.2.1.5 | 657309.4.peg.4175 and 657309.4.peg.4176 | -

Genes: 657309.4.peg.4809, 657309.4.peg.929, 657309.4.peg.930, 657309.4.peg.4631, 657309.4.peg.4810, 657309.4.peg.1821, 657309.4.peg.495, 657309.4.peg.4811, 657309.4.peg.309, 657309.4.peg.310, 657309.4.peg.312, 657309.4.peg.800, 657309.4.peg.801, 657309.4.peg.954, 657309.4.peg.713, 657309.4.peg.928, 657309.4.peg.4175, 657309.4.peg.4176

Subsystem: Citric acid cycle